iJB785_no_zero_flux_flipped (pnnl-predictive-phenomics/syn_bmca): Membrane Lipid Metabolism
Organism: an organism or community that the file does not name
4 reactions and 7 genes.
The model file names no subsystems; reactions are grouped by the subsystem or pathway that their identifiers have in BiGG, VMH, KEGG or MetaCyc, so a group may be only a fragment of its pathway.

1. Acetyl-CoA carboxylase (ACCOAC), EC 6.4.1.2
   Acetyl-CoA + ATP + Bicarbonate → ADP + H+ + Malonyl CoA + Phosphate  (cytosol)
   Genes: SYNPCC7942_RS07060 and SYNPCC7942_RS08145 and SYNPCC7942_RS09925 and SYNPCC7942_RS13030

2. Malonyl-CoA-ACP transacylase (MCOATA), EC 2.3.1.85, 2.3.1.86, 2.3.1.0, 2.3.1.39, 2.3.1.-
   Acyl carrier protein + Malonyl CoA → CoA + Malonyl-[acyl-carrier protein]  (cytosol)
   Genes: SYNPCC7942_RS07450

3. Beta-ketoacyl-ACP synthase (KAS14), EC 2.3.1.180, 2.3.1.85, 2.3.1.86, 2.3.1.179, 2.3.1.-, 2.3.1.41
   Acetyl-ACP + H+ + Malonyl-[acyl-carrier protein] → Acyl carrier protein + Acetoacetyl-ACP + CO2  (cytosol)
   Genes: SYNPCC7942_RS02730

4. Acetyl-CoA ACP transacylase (ACOATA), EC 2.3.1.180, 2.3.1.85, 2.3.1.86, 2.3.1.179, 2.3.1.-, 2.3.1.38, 2.3.1.41
   Acyl carrier protein + Acetyl-CoA → Acetyl-ACP + CoA  (cytosol)
   Genes: SYNPCC7942_RS07445

Genes: SYNPCC7942_RS07445, SYNPCC7942_RS02730, SYNPCC7942_RS07450, SYNPCC7942_RS07060, SYNPCC7942_RS08145, SYNPCC7942_RS09925, SYNPCC7942_RS13030